KBase model GCF_000264455.2, a genome-scale metabolic model of Tistrella mobilis KA081020-065: subsystems with one or two reactions
The model file names no subsystems; reactions are grouped by the subsystem or pathway that their identifiers have in BiGG, VMH, KEGG or MetaCyc, so a group may be only a fragment of its pathway.

- H2O + Isochorismate → Pyruvate + 2,3-Dihydroxy-2,3-dihydrobenzoate in the cytosol. Isochorismate pyruvate-hydrolase (EC 3.3.2.1), encoded by TMO_RS06005 and TMO_RS14930 and TMO_RS10095 and TMO_RS05995.
Subsystem: Biosynthesis of siderophore group nonribosomal peptides

- H2O + ATP + GTP + Sulfate ⇌ Phosphate + PPi + GDP + H+ + APS in the cytosol. Sulfate adenyltransferase, encoded by TMO_RS03485.
- H2S2O3 + O-Acetyl-L-serine + trdrd → Acetate + H+ + Sulfite + L-Cysteine + trdox in the cytosol. O3-acetyl-L-serine:thiosulfate 2-amino-2-carboxyethyltransferase (reducing, L-cysteine-forming) (EC 2.5.1.47, 2.5.1.49), encoded by TMO_RS27035 and TMO_RS17905.
Subsystem: Cysteine Metabolism

- Glycerol-3-phosphate + Ubiquinone-8 → Glycerone-phosphate + Ubiquinol-8 in the cytosol. sn-glycerol 3-phosphate:ubiquinone-8 oxidoreductase (EC 1.1.5.3, 1.1.99.5), encoded by TMO_RS21325 and TMO_RS02275.
- Glycerol-3-phosphate + 2-Demethylmenaquinone 8 → Glycerone-phosphate + 2-Demethylmenaquinol 8 in the cytosol. anaerobic glycerol-3-phosphate dehydrogenase (EC 1.1.5.3, 1.1.99.5), encoded by TMO_RS21325 and TMO_RS02275.
Subsystem: glycerol-3-phosphate to cytochrome bo oxidase electron transfer

- D-Arabinose5-phosphate ⇌ D-Ribulose5-phosphate in the cytosol. D-arabinose-5-phosphate aldose-ketose-isomerase (EC 5.3.1.13), encoded by TMO_RS00935.
Subsystem: superpathway of (Kdo)2-lipid A biosynthesis

- H2O + PPi → 2 Phosphate + H+ in the cytosol. diphosphate phosphohydrolase (EC 3.6.1.1), encoded by TMO_RS17375.
Subsystem: (aminomethyl)phosphonate degradation

- NADH + O2 + 2 H+ + 1-Hydroxy-2-naphthoate → H2O + NAD + CO2 + 1,2-Naphthalenediol in the cytosol. 1-hydroxy-2-naphthoate,NADH:oxygen oxidoreductase (2-hydroxylating, decarboxylating) (EC 1.14.13.1, 1.14.13.135), encoded by TMO_RS11000.
Subsystem: Polycyclic aromatic hydrocarbon degradation

- H2O [cytosol] → H2O [extracellular space]. H2Ot5, no gene assigned.
- L-Lysine [cytosol] + H+ [extracellular space] ⇌ L-Lysine [extracellular space] + H+ [cytosol]. L-lysine transport out via proton antiport reversible, encoded by TMO_RS05330 and TMO_RS02270.
Subsystem: Transport, Vacuolar

- H2O + Inositol 1-phosphate → Phosphate + L-Inositol in the cytosol. 1D-myo-Inositol 1-phosphate phosphohydrolase (EC 3.1.3.25), encoded by TMO_RS04435 and TMO_RS18215.
- H2O + Inositol 4-phosphate → Phosphate + L-Inositol in the cytosol. 1D-myo-Inositol 4-phosphate phosphohydrolase (EC 3.1.3.25), encoded by TMO_RS04435 and TMO_RS18215.
Subsystem: Inositol phosphate metabolism

- S-Dihydroorotate + Menaquinone 8 → Orotate + Menaquinol 8 in the cytosol. dihydroorotic acid (menaquinone-8) (EC 1.3.3.1), encoded by TMO_RS16765.
Subsystem: Purine and Pyrimidine Biosynthesis

- H2O + D-fructose-1,6-bisphosphate → Phosphate + D-fructose-6-phosphate in the cytosol. D-Fructose-1,6-bisphosphate 1-phosphohydrolase (EC 3.1.3.11), encoded by TMO_RS09765.
- D-fructose-1,6-bisphosphate ⇌ Glycerone-phosphate + Glyceraldehyde3-phosphate in the cytosol. D-fructose-1,6-bisphosphate D-glyceraldehyde-3-phosphate-lyase (glycerone-phosphate-forming) (EC 4.1.2.13), encoded by TMO_RS04450.
Subsystem: Methane metabolism

- L-Glutamate + L-3-Cyanoalanine ⇌ H2O + gamma-Glutamyl-beta-cyanoalanine in the cytosol. (5-Glutamyl)-peptide:amino-acid 5-glutamyltransferase (EC 2.3.2.2), encoded by TMO_RS25485 and TMO_RS22680 and TMO_RS27335 and TMO_RS15175.
Subsystem: Cyanoamino acid metabolism

- Muconolactone ⇌ H+ + cis,cis-Muconate in the cytosol. 2,5-Dihydro-5-oxofuran-2-acetate lyase (decyclizing) (EC 5.5.1.1), encoded by TMO_RS21110.
Subsystem: catechol degradation to beta-ketoadipate

- Glycerol-3-phosphate + strcoa → CoA + 1-octadecanoyl-sn-glycerol 3-phosphate in the cytosol. acyl-CoA:sn-glycerol-3-phosphate 1-O-acyltransferase (EC 2.3.1.15), encoded by TMO_RS12830 and TMO_RS09110.
Subsystem: superpathway of phospholipid biosynthesis I (bacteria)

- Sedoheptulose 1,7-bisphosphate ⇌ Glycerone-phosphate + D-Erythrose4-phosphate in the cytosol. Sedoheptulose 1,7-bisphosphate D-glyceraldehyde-3-phosphate-lyase (EC 4.1.2.-, 4.1.2.13), encoded by TMO_RS04450.
- D-fructose-6-phosphate + Glyceraldehyde3-phosphate ⇌ D-Xylulose5-phosphate + D-Erythrose4-phosphate in the cytosol. D-Fructose 6-phosphate:D-glyceraldehyde-3-phosphate glycolaldehyde transferase (EC 2.2.1.1), encoded by TMO_RS04470.
Subsystem: Carbon fixation in photosynthetic organisms

- ATP + NH3 + Undecaprenyl-diphospho-N-acetylmuramoyl-(N-acetylglucosamine)-L-alanyl-D-glutamyl-L-lysyl-D-alanyl-D-alanine → ADP + Phosphate + H+ + Undecaprenyl-diphospho-N-acetylmuramoyl-(N-acetylglucosamine)-L-alanyl-D-glutaminyl-L-lysyl-D-alanyl-D-alanine in the cytosol. Undecaprenyl-diphospho-N-acetylmuramoyl-(N-acetylglucosamine)- (EC 6.3.1.2), encoded by TMO_RS10040.
Subsystem: Peptidoglycan Metabolism

- H2O + Benzamide → NH3 + Benzoate in the cytosol. Acylamide aminohydrolase (EC 3.5.1.4), encoded by TMO_RS02530.
- H2O + 4-Nitrophenyl phosphate → Phosphate + PNP in the cytosol. 4-Nitrophenyl phosphate phosphohydrolase (EC 3.1.3.1, 3.1.3.2, 3.1.3.41), encoded by TMO_RS06625 and TMO_RS03190 and TMO_RS06780 and TMO_RS29105 and TMO_RS06610 and TMO_RS28275 and TMO_RS11880 and TMO_RS06620 and TMO_RS06615 and TMO_RS03275 and TMO_RS23195 and TMO_RS03185 and TMO_RS05350.
Subsystem: Aminobenzoate degradation

- L-Arabinonate → H2O + 2-Dehydro-3-deoxy-L-pentonate in the cytosol. L-Arabinonate hydro-lyase (EC 4.2.1.25), encoded by TMO_RS19155.
Subsystem: Ascorbate and aldarate metabolism

- fe3 [extracellular space] → fe3 [cytosol]. FE3t4, encoded by TMO_RS26555 and TMO_RS26545 and TMO_RS26550.
- K+ [extracellular space] ⇌ K+ [cytosol]. Potassium uptake (EC 1.A.1.-.-), encoded by TMO_RS23405 and TMO_RS28940.
Subsystem: Transport, Outer Membrane Porin

- UTP + Glucose-1-phosphate ⇌ PPi + UDP-glucose in the cytosol. UTP:alpha-D-glucose-1-phosphate uridylyltransferase (EC 2.7.7.9), encoded by TMO_RS02940.
- H2O + NADP + 2,5-Dioxopentanoate → NADPH + 2-Oxoglutarate + 2 H+ in the cytosol. 2,5-dioxopentanoate:NADP+ 5-oxidoreductase (EC 1.2.1.26, 1.2.1.3), encoded by TMO_RS22865 or TMO_RS19565.
Subsystem: Pentose and glucuronate interconversions

- 2 H+ + 2 O2- → O2 + H2O2 in the cytosol. Superoxide:superoxide oxidoreductase (EC 1.15.1.1), encoded by (TMO_RS07795 and TMO_RS26425) or TMO_RS21580.
Subsystem: superoxide radicals degradation

- H2O + GTP → Formate + H+ + 7,8-Dihydroneopterin 3'-triphosphate in the cytosol. GTP 7,8-8,9-dihydrolase (EC 3.5.4.16), encoded by (TMO_RS16785 and TMO_RS19275) or TMO_RS02690.
- 1-4-Dihydroxy-2-naphthoate + Farnesylfarnesylgeraniol → CO2 + PPi + 2-Demethylmenaquinol 8 in the cytosol. 1,4-dihydroxy-2-naphthoate octaprenyltransferase (EC 2.5.1.74), no gene assigned.
Subsystem: superpathway of chorismate metabolism

- H2O + Choline sulfate → Sulfate + H+ + Choline in the cytosol. Choline sulfate sulfohydrolase (EC 3.1.6.6), encoded by TMO_RS16250 and TMO_RS21585.
Subsystem: choline-O-sulfate degradation

- 2-Oxo-6-aminocaproate → H2O + H+ + delta1-Piperideine-2-carboxylate in the cytosol. 6-Amino-2-oxohexanoate cyclation, no gene assigned.
- NADH + H+ + Crotonyl-CoA → NAD + Butyryl-CoA in the cytosol. Butanoyl-CoA:(acceptor) 2,3-oxidoreductase (EC 1.3.1.44, 1.3.8.1), encoded by TMO_RS22250 and TMO_RS20405 and TMO_RS20375 and TMO_RS18720 and TMO_RS03535 and TMO_RS27835 and TMO_RS20090 and TMO_RS23585 and TMO_RS01160 and TMO_RS04920 and TMO_RS20425 and TMO_RS12980.
Subsystem: Lysine degradation

- Fumarate + Menaquinol 8 ⇌ Succinate + Menaquinone 8 in the cytosol. fumarate reductase (EC 1.3.99.1), encoded by TMO_RS16515 or (TMO_RS16505 and TMO_RS19845 and TMO_RS16510 and TMO_RS19900) or (TMO_RS16520 and TMO_RS16515).
- Fumarate + 2-Demethylmenaquinol 8 ⇌ Succinate + 2-Demethylmenaquinone 8 in the cytosol. fumarate reductase (EC 1.3.99.1), encoded by TMO_RS16515 or (TMO_RS19900 and TMO_RS19845 and TMO_RS16510 and TMO_RS16505) or (TMO_RS16520 and TMO_RS16515).
Subsystem: Citric Acid Cycle

- NADH + O2 + 2 H+ + SALC → H2O + NAD + CO2 + Catechol in the cytosol. salicylate,NADH:oxygen oxidoreductase (1-hydroxylating, decarboxylating) (EC 1.14.13.1), encoded by TMO_RS11000.
Subsystem: Dioxin degradation

- NADH [cytosol] + 4.5 H+ [cytosol] + Ubiquinone-8 [cytosol] ⇌ NAD [cytosol] + 3.5 H+ [extracellular space] + Ubiquinol-8 [cytosol]. NADH dehydrogenase (ubiquinone-8 & 3.5 protons) (EC 1.6.5.3), encoded by TMO_RS09900 and TMO_RS09920 and TMO_RS09935 and TMO_RS09890 and TMO_RS09895 and TMO_RS09885 and TMO_RS09905 and TMO_RS09925 and TMO_RS09940 and TMO_RS12505 and TMO_RS09945 and TMO_RS12515 and TMO_RS09910 and TMO_RS09880 and TMO_RS09915 and TMO_RS09930.
Subsystem: Oxidoreduction of electron transfer metabolites

- Isopentenyldiphosphate + Farnesyldiphosphate → PPi + H+ + trans,trans,cis-Geranylgeranyl diphosphate in the cytosol. Farnesyl diphosphate:Isopentenyl diphosphate farnesyl cistransferase (EC 2.5.1.-), encoded by TMO_RS08935.
Subsystem: rubber biosynthesis

- H2O + L-Tryptophan → NH3 + Pyruvate + indol in the cytosol. L-tryptophan indole-lyase (deaminating; pyruvate-forming) (EC 4.1.99.1), encoded by TMO_RS26415.
- H2O + Indole-3-acetamide → NH3 + Indoleacetate in the cytosol. Indole-3-acetamide amidohydrolase (EC 3.5.1.4), encoded by TMO_RS02530.
Subsystem: Tryptophan metabolism

- 3 H+ + kdo2-lipid a + ADP-L-glycero-D-manno-heptose → ADP + heptosyl-kdo2-lipidA in the cytosol. heptosyltransferase I (LPS core synthesis) (EC 2.4.-.-), no gene assigned.
- ADP-L-glycero-D-manno-heptose + heptosyl-kdo2-lipidA ⇌ ADP + heptosyl-heptosyl-kdo2-lipidA in the cytosol. heptosyltransferase II (LPS core synthesis) (EC 2.-.-.-), encoded by TMO_RS01000 and TMO_RS04985.
Subsystem: Lipid A-core biosynthesis (E. coli K-12)

- H2O + FAD + H+ + D-Alanine ⇌ NH3 + Pyruvate + FADH2 in the cytosol. D-Amino acid dehydrogenase (EC 1.4.99.1), encoded by TMO_RS23095 and TMO_RS21115 and TMO_RS05175 and TMO_RS01110 and TMO_RS04780 and TMO_RS18060.
Subsystem: Alanine and Aspartate Metabolism

- ADP [cytosol] + Phosphate [cytosol] + 4 H+ [extracellular space] ⇌ H2O [cytosol] + ATP [cytosol] + 3 H+ [cytosol]. F(1)-ATPase (EC 3.6.3.14, 7.1.2.2), encoded by TMO_RS15050 and TMO_RS15060 and TMO_RS15045 and TMO_RS08325 and TMO_RS08320 and TMO_RS15040 and TMO_RS15055.
Subsystem: ATP biosynthesis

- S-Adenosyl-L-methionine + UroporphyrinogenIII ⇌ S-Adenosyl-homocysteine + H+ + Precorrin 1 in the cytosol. S-adenosyl-L-methionine:uroporphyrinogen-III C-methyltransferase (EC 2.1.1.107), encoded by TMO_RS10825 and TMO_RS13955.
- S-Adenosyl-L-methionine + Precorrin 1 ⇌ S-Adenosyl-homocysteine + Precorrin 2 in the cytosol. S-adenosyl-L-methionine:precorrin-1 C-methyltransferase (EC 2.1.1.107), encoded by TMO_RS10825 and TMO_RS13955.
Subsystem: adenosylcobalamin biosynthesis II (aerobic)

- L-Alanine ⇌ D-Alanine in the cytosol. alanine racemase (EC 5.1.1.1), encoded by TMO_RS09420 and TMO_RS01115.
- ATP + 2 D-Alanine → ADP + Phosphate + H+ + Ala-Ala in the cytosol. D-AlanineD-Alanine ligase (ADP-forming) (EC 6.3.2.4), no gene assigned.
Subsystem: D-Alanine metabolism

- ATP + CoA + Acetoacetate → PPi + AMP + H+ + Acetoacetyl-CoA in the cytosol. Acetoacetate:CoA ligase (AMP-forming) (EC 6.2.1.16), encoded by TMO_RS06315 or (TMO_RS23545 and TMO_RS20145 and TMO_RS07215 and TMO_RS04890 and TMO_RS21350 and TMO_RS25625 and TMO_RS25235 and TMO_RS02625 and TMO_RS27440 and TMO_RS28965 and TMO_RS22935 and TMO_RS06475 and TMO_RS06075 and TMO_RS04075 and TMO_RS20660 and TMO_RS28505 and TMO_RS27735 and TMO_RS03540 and TMO_RS28620 and TMO_RS03050 and TMO_RS21195 and TMO_RS19065 and TMO_RS20385 and TMO_RS20325 and TMO_RS03250 and TMO_RS26190 and TMO_RS02430 and TMO_RS20370 and TMO_RS12170 and TMO_RS06945 and TMO_RS20530 and TMO_RS19060 and TMO_RS01165 and TMO_RS17640 and TMO_RS03495 and TMO_RS21960 and TMO_RS15440 and TMO_RS21725 and TMO_RS02810 and TMO_RS22590 and TMO_RS21990 and TMO_RS27635 and TMO_RS10240 and TMO_RS04735 and TMO_RS07050 and TMO_RS27830 and TMO_RS04275 and TMO_RS18745 and TMO_RS23365).
Subsystem: Butanoate metabolism

- NADH + H+ + Ubiquinone-8 → NAD + Ubiquinol-8 in the cytosol. dihydronicotinamide adenine dinucleotide-coenzyme Q reductase (EC 1.6.5.2, 1.6.5.3, 1.6.5.9), encoded by (TMO_RS17895 and TMO_RS26070) or TMO_RS28945.
- Succinate + Ubiquinone-8 ⇌ Fumarate + Ubiquinol-8 in the cytosol. fumarate reductase complex (i.e. FRD, involved in anaerobic respiration, repressed in aerobic respiration) (EC 1.3.5.1, 1.3.99.1), encoded by TMO_RS16515 or (TMO_RS19900 and TMO_RS19845 and TMO_RS16510 and TMO_RS16505) or (TMO_RS16520 and TMO_RS16515).
Subsystem: aerobic respiration I (cytochrome c)

- NAD + CoA + ACTN ⇌ NADH + Acetyl-CoA + H+ + Acetaldehyde in the cytosol. acetyl-CoA:acetoin O-acetyltransferase (EC 2.3.1.190), encoded by TMO_RS28065 and TMO_RS28055 and TMO_RS28060 and TMO_RS28250.
Subsystem: acetoin degradation

- H2O + Pyruvate + Ubiquinone-8 → CO2 + Acetate + Ubiquinol-8 in the cytosol. pyruvic (cytochrome b1) dehydrogenase (EC 1.2.2.2, 1.2.5.1), encoded by TMO_RS21570.
Subsystem: pyruvate to cytochrome bo oxidase electron transfer

- ATP + CoA + ocdca → PPi + AMP + H+ + strcoa in the cytosol. acyl-coenzyme A ligase (EC 6.2.1.3), encoded by TMO_RS04890 and TMO_RS20145 and TMO_RS23545 and TMO_RS07215 and TMO_RS21350 and TMO_RS25625 and TMO_RS25235 and TMO_RS02625 and TMO_RS27440 and TMO_RS28965 and TMO_RS22935 and TMO_RS06475 and TMO_RS06075 and TMO_RS04075 and TMO_RS20660 and TMO_RS28505 and TMO_RS27735 and TMO_RS03540 and TMO_RS28620 and TMO_RS03050 and TMO_RS19065 and TMO_RS21195 and TMO_RS20385 and TMO_RS23365 and TMO_RS20325 and TMO_RS03250 and TMO_RS26190 and TMO_RS02430 and TMO_RS20370 and TMO_RS12170 and TMO_RS06945 and TMO_RS20530 and TMO_RS19060 and TMO_RS01165 and TMO_RS17640 and TMO_RS21960 and TMO_RS15440 and TMO_RS21725 and TMO_RS02810 and TMO_RS22590 and TMO_RS21990 and TMO_RS27635 and TMO_RS10240 and TMO_RS04735 and TMO_RS07050 and TMO_RS27830 and TMO_RS04275 and TMO_RS18745 and TMO_RS03495.
- ATP + CoA + Myristic acid → PPi + AMP + H+ + Myristoyl-CoA in the cytosol. acyl-coenzyme A ligase (EC 6.2.1.3), encoded by TMO_RS04890 and TMO_RS07215 and TMO_RS23545 and TMO_RS20145 and TMO_RS21350 and TMO_RS25625 and TMO_RS25235 and TMO_RS02625 and TMO_RS27440 and TMO_RS28965 and TMO_RS06475 and TMO_RS22935 and TMO_RS04075 and TMO_RS06075 and TMO_RS20660 and TMO_RS28505 and TMO_RS27735 and TMO_RS03540 and TMO_RS28620 and TMO_RS03050 and TMO_RS21195 and TMO_RS19065 and TMO_RS20385 and TMO_RS20325 and TMO_RS26190 and TMO_RS03250 and TMO_RS02430 and TMO_RS20370 and TMO_RS12170 and TMO_RS06945 and TMO_RS20530 and TMO_RS19060 and TMO_RS01165 and TMO_RS17640 and TMO_RS03495 and TMO_RS21960 and TMO_RS21725 and TMO_RS22590 and TMO_RS15440 and TMO_RS02810 and TMO_RS21990 and TMO_RS10240 and TMO_RS27635 and TMO_RS04735 and TMO_RS07050 and TMO_RS27830 and TMO_RS04275 and TMO_RS18745 and TMO_RS23365.
Subsystem: long-chain fatty acid activation

- FADH2 + Methacrylyl-CoA → FAD + H+ + Isobutyryl-CoA in the cytosol. isobutyryl-CoA dehydrogenase (EC 1.3.8.-), encoded by TMO_RS06905 or TMO_RS02670.
Subsystem: L-valine degradation I

- NAD + 3-Hydroxyisobutyrate ⇌ NADH + H+ + 3-Oxo-2-methylpropanoate in the cytosol. 3-Hydroxy-2-methylpropanoate:NAD+ oxidoreductase (EC 1.1.1.31), encoded by (TMO_RS06900 and TMO_RS26230 and TMO_RS14905) or (TMO_RS03215 and TMO_RS15935 and TMO_RS27720 and TMO_RS05715 and TMO_RS03195 and TMO_RS10495 and TMO_RS22885 and TMO_RS24850).
Subsystem: Valine, leucine, and isoleucine metabolism

- Fumarate + FADH2 → FAD + Succinate + H+ in the cytosol. Succinate:(acceptor) oxidoreductase (EC 1.3.99.1), encoded by TMO_RS16505 or TMO_RS16510 or (TMO_RS16520 and TMO_RS16515) or (TMO_RS19845 and TMO_RS19900).
Subsystem: Carbon fixation pathways in prokaryotes

- NAD + CoA + 2-Oxoglutarate ⇌ NADH + CO2 + Succinyl-CoA in the cytosol. 2-Oxoglutarate dehydrogenase complex (EC 1.2.1.M9, 1.2.4.2, 1.8.1.4), encoded by TMO_RS15150 or TMO_RS15140 or TMO_RS15145.
Subsystem: superpathway of cytosolic glycolysis (plants), pyruvate dehydrogenase and TCA cycle

- H+ [extracellular space] + K+ [cytosol] ⇌ H+ [cytosol] + K+ [extracellular space]. potassium transport out via proton antiport (EC 2.A.37.-.-), encoded by TMO_RS16780 or TMO_RS08550.
Subsystem: Channel-type facilitator

- H2O + Acrylamide → NH3 + Acrylate in the cytosol. AMID5 (EC 3.5.1.4), encoded by TMO_RS02530.
Subsystem: Styrene degradation

- UDP-glucose + D-glucose-6-phosphate ⇌ UDP + Trehalose 6-phosphate in the cytosol. UDPglucose:D-glucose-6-phosphate 1-alpha-D-glucosyltransferase (EC 2.4.1.15), encoded by TMO_RS26960 and TMO_RS18995 and TMO_RS26965.
Subsystem: trehalose biosynthesis I

- AMP + Triphosphate ⇌ ADP + PPi in the cytosol. adenylate kinase (Inorganic triphosphate), encoded by TMO_RS13150.
Subsystem: Nucleotide Metabolism

- Arsenite [cytosol] ⇌ Arsenite [extracellular space]. arsenite transporter via uniport, encoded by TMO_RS03980.
Subsystem: arsenic detoxification (mammals)

- S-Dihydroorotate + Ubiquinone-8 → Orotate + Ubiquinol-8 in the cytosol. (S)-dihydroorotate:quinone oxidoreductase (EC 1.3.3.1, 1.3.5.2), encoded by TMO_RS16765.
Subsystem: superpathway of histidine, purine, and pyrimidine biosynthesis

- NADP + H+ + Reducedferredoxin ⇌ NADPH + Oxidizedferredoxin in the cytosol. Ferredoxin:NADP+ oxidoreductase (EC 1.18.1.2), encoded by TMO_RS12870.
Subsystem: Respiration

- S-Adenosyl-L-methionine + trans-Aconitate ⇌ S-Adenosyl-homocysteine + (E)-3-(Methoxycarbonyl)pent-2-enedioate in the cytosol. S-adenosyl-L-methionine:(E)-prop-1-ene-1,2,3-tricarboxylate 2'-O-methyltransferase (EC 2.1.1.144), encoded by TMO_RS19820.
Subsystem: Alternate Carbon

- ATP + CoA + octadecenoate → PPi + AMP + Octadecenoyl-CoA in the cytosol. fatty-acid--CoA ligase (octadecenoate), encoded by TMO_RS04890 and TMO_RS23545 and TMO_RS07215 and TMO_RS20145 and TMO_RS21350 and TMO_RS25625 and TMO_RS25235 and TMO_RS02625 and TMO_RS27440 and TMO_RS28965 and TMO_RS22935 and TMO_RS06475 and TMO_RS04075 and TMO_RS06075 and TMO_RS20660 and TMO_RS28505 and TMO_RS27735 and TMO_RS03540 and TMO_RS28620 and TMO_RS03050 and TMO_RS19065 and TMO_RS21195 and TMO_RS20385 and TMO_RS20325 and TMO_RS26190 and TMO_RS03250 and TMO_RS02430 and TMO_RS20370 and TMO_RS12170 and TMO_RS06945 and TMO_RS20530 and TMO_RS19060 and TMO_RS01165 and TMO_RS03495 and TMO_RS17640 and TMO_RS21960 and TMO_RS15440 and TMO_RS22590 and TMO_RS02810 and TMO_RS21725 and TMO_RS21990 and TMO_RS27635 and TMO_RS10240 and TMO_RS04735 and TMO_RS07050 and TMO_RS27830 and TMO_RS04275 and TMO_RS18745 and TMO_RS23365.
Subsystem: Fatty acid activation

- Pyruvate + L-Aspartate4-semialdehyde → 2 H2O + H+ + Dihydrodipicolinate in the cytosol. L-Aspartate-4-semialdehyde hydro-lyase (adding pyruvate and cyclizing) (EC 4.2.1.52), no gene assigned.
Subsystem: L-lysine biosynthesis I

- NADPH + NH3 + 2 H+ + tetrahydrodipicolinate → NADP + meso-2,6-Diaminopimelate in the cytosol. diaminopimelate dehydrogenase, no gene assigned.
Subsystem: Threonine and Lysine Metabolism

- Isopentenyldiphosphate + all-trans-Hexaprenyl diphosphate → PPi + H+ + all-trans-Heptaprenyl diphosphate in the cytosol. trans-hexaprenyltranstransferase (EC 2.5.1.-, 2.5.1.30), no gene assigned.
Subsystem: Teichoic acid biosynthesis

- 15 NADPH + Acetyl-CoA + 22 H+ + 8 Malonyl-CoA → 7 H2O + 15 NADP + 9 CoA + 8 CO2 + octadecenoate in the cytosol. b-ketoacyl synthetase (n-C18:1), no gene assigned.
Subsystem: Fatty acid synthesis

- 12 NADPH + Acetyl-CoA + 17 H+ + 6 Malonyl-CoA → 5 H2O + 12 NADP + 7 CoA + 6 CO2 + Myristic acid in the cytosol. b-ketoacyl synthetase (n-C14:0), no gene assigned.
Subsystem: Lipids